Caprolactam degradation in Methanosarcina barkeri (strain Fusaro / DSM 804)
Subsystem of Path2Models BMID000000141200, a genome-scale metabolic model of Methanosarcina barkeri (strain Fusaro / DSM 804). It holds 2 reactions and 1 gene.
The model assigns no subsystems; reactions are grouped by the KEGG pathway of their KEGG reaction, so a group may be only a fragment of its pathway. Arrows are two-way because the pipeline did not curate directions.

reaction | equation | compartment | EC | gene rule | PMID
MNXR15970_i: 6-Hydroxyhexanoate:NADP+ oxidoreductase | H(+) + NADPH + 6-oxohexanoate <=> 6-hydroxyhexanoate + NADP(+) | intracellular | 1.1.1.2 | Mbar_A0771 | -
MNXR6718_i: 6-Hydroxyhexanoate:NAD oxidoreductase | H(+) + NADH(2-) + 6-oxohexanoate <=> 6-hydroxyhexanoate + NAD(+) | intracellular | 1.1.1.258 | Mbar_A0771 | -